test_functions (tlawrence3/Tasmanian-Devil): genome-scale metabolic model of Saccharomyces cerevisiae S288C
File test_functions.mat in the GitHub repository tlawrence3/Tasmanian-Devil.
iMM904_NADcorrected_1127_FTHFLm_YPD_g_m_n_c

The model has 585 reactions, 553 metabolites and 386 genes. Metabolites by compartment: cytosol 320, mitochondrion 105, extracellular space 94, peroxisome 14, endoplasmic reticulum 9, vacuole 8, nucleus 3.
The model file names no subsystems; reactions are grouped by the subsystem or pathway that their identifiers have in BiGG, VMH, KEGG or MetaCyc, so a group may be only a fragment of its pathway.

Subsystems (reactions, genes):
- Transport, extracellular: 75, 36
- Transport, Mitochondrial: 65, 5
- Exchange and demand reactions: 34, 0
- Nucleotide Salvage Pathway: 33, 15
- Cofactor and Prosthetic Group Biosynthesis: 20, 10
- Transport: 19, 11
- Purine and Pyrimidine Biosynthesis: 17, 21
- Arginine and proline metabolism: 16, 11
- Valine, leucine, and isoleucine metabolism: 16, 11
- Tyrosine, Tryptophan, and Phenylalanine Metabolism: 16, 13
- Alternate Carbon Metabolism: 15, 30
- Reactions with no subsystem: 15, 19
- Transport, Peroxisomal: 12, 0
- Pyruvate metabolism: 12, 15
- Glycolysis / Gluconeogenesis: 12, 23
- Sterol Metabolism: 11, 10
- Threonine and Lysine Metabolism: 10, 8
- Methionine Metabolism: 10, 11
- Transport, Vacuolar: 10, 3
- Histidine metabolism: 9, 11
- Transport, Endoplasmic Reticular: 8, 0
- Folate Metabolism: 8, 4
- Citric Acid Cycle: 7, 16
- Pentose phosphate pathway: 7, 7
- Alanine and Aspartate Metabolism: 6, 8
- Ubiquinone Biosynthesis: 5, 0
- Complex Alcohol Metabolism: 5, 10
- Cysteine Metabolism: 5, 7
- Glycine and Serine Metabolism: 5, 9
- Thiamine metabolism: 5, 0
- Phospholipid Biosynthesis: 5, 9
- Fructose and mannose metabolism: 5, 6
- Glutamate metabolism: 5, 3
- Transport, Nuclear: 4, 0
- Sterol Biosynthesis: 4, 5
- Fatty acid elongation: 4, 4
- Oxidative Phosphorylation: 4, 12
- Tryptophan metabolism: 4, 3
- Methylglyoxal Metabolism: 4, 4
- Nucleotides: 3, 3
- Urea cycle/amino group metabolism: 3, 2
- Glycerophospholipid metabolism: 3, 3
- Glycerolipid metabolism: 3, 4
- Quinone Biosynthesis: 2, 0
- Heme Biosynthesis: 2, 0
- Glycine, serine and threonine metabolism: 2, 2
- Nitrogen metabolism: 2, 1
- Glycine, serine, alanine, and threonine metabolism: 2, 2
- Butanoate metabolism: 2, 1
- Glycoprotein Metabolism: 2, 7
- Proline Metabolism: 2, 1
- Purine synthesis: 2, 2
- Cholesterol metabolism: 2, 3
- NAD Biosynthesis: 2, 3
- Starch and sucrose metabolism: 1, 1
- Propanoate metabolism: 1, 0
- Transport of unknown mechanism: 1, 0
- Other Amino Acid Metabolism: 1, 0
- Lysine metabolism: 1, 0
- IMP Biosynthesis: 1, 1
- Asparagine metabolism: 1, 4
- Steroid biosynthesis: 1, 1
- Fatty acid biosynthesis: 1, 0
- Fatty Acid Degradation: 1, 3
- Methane metabolism: 1, 3
- Galactose metabolism: 1, 2
- Cell Envelope Biosynthesis: 1, 3
- Terpenoid backbone biosynthesis: 1, 0
- Glutathione metabolism: 1, 5
- --: 1, 0
- Anaplerotic Reactions: 1, 1
- Purine metabolism: 1, 1
- TCA cycle: 1, 2
- Phospholipid Metabolism: 1, 1
- Aromatic Compounds Degradation, Phenylacetyl CoA Catabolom: 1, 4
- D-Alanine metabolism: 1, 0
- Methionine and cysteine metabolism: 1, 0
- Tyrosine metabolism: 1, 1

Biomass reaction R_biomass_published: 1.1348 1 3 beta D Glucan [cytosol] + 0.4588 L_Alanine [cytosol] + 1.3076 AMP [cytosol] + 0.1607 L_Arginine [cytosol] + 0.1017 L_Asparagine [cytosol] + 0.2975 L_Aspartate [cytosol] + 1e-06 cAMP [cytosol] + 1e-06 Chitin monomer [cytosol] + 0.0471 CMP [cytosol] + 1e-06 Coenzyme_A [cytosol] + 0.0066 L_Cysteine [cytosol] + 0.0036 dTMP [cytosol] + 0.0007 Ergosterol [cytosol] + 1e-06 Flavin adenine dinucleotide oxidized [cytosol] + 0.1054 L_Glutamine [cytosol] + 0.3018 L_Glutamate [cytosol] + 0.2904 Glycine [cytosol] + 0.5185 Glycogen [cytosol] + 0.0484 GMP [cytosol] + 1e-06 Reduced_glutathione [cytosol] + 0.0663 L_Histidine [cytosol] + 0.1927 L_Isoleucine [cytosol] + 0.2964 L_Leucine [cytosol] + 0.2862 L_Lysine [cytosol] + 0.8079 Mannan [cytosol] + 0.0507 L_Methionine [cytosol] + 1e-06 Nicotinamide adenine dinucleotide [cytosol] + 0.1339 L_Phenylalanine [cytosol] + 1e-06 Protoheme [mitochondrion] + 0.1647 L_Proline [cytosol] + 1e-06 Ubiquinone_6 [mitochondrion] + 0.00099 Riboflavin [cytosol] + 0.1854 L_Serine [cytosol] + 1e-06 5 6 7 8 Tetrahydrofolate [cytosol] + 1e-06 Thiamin_triphosphate [cytosol] + 0.1914 L_Threonine [cytosol] + 0.0234 Trehalose [cytosol] + 0.0284 L_Tryptophan [cytosol] + 0.102 L_Tyrosine [cytosol] + 0.0599 UMP [cytosol] + 0.2646 L_Valine [cytosol] + 0.0015 zymosterol [cytosol] =>